One subsystem of iIS312_Epimastigote (SBRG/bigg_models_data), a genome-scale metabolic model of an organism or community that the file does not name: 8 reactions and 20 genes.

1. alternativeoxidase
   O2 + 2 Ubiquinol 6 C39H60O4 -> 2 H2O + 2 Ubiquinone 6 C39H58O4  (mitochondria)
   Genes: TCDM_02901

2. ATPsynthase,mitochondrial
   ADP C10H12N5O10P2 [mitochondria] + 3 H+ [cytosol] + Phosphate [mitochondria] -> ATP C10H12N5O13P3 [mitochondria] + H2O [mitochondria] + 2 H+ [mitochondria]
   Genes: (TCDM_02498 or TCDM_04173 or TCDM_08665) and TCDM_03646 and TCDM_04251 and (TCDM_06394 or TCDM_06395 or TCDM_08090) and TCDM_07023 and TCDM_11273 and TCDM_14522

3. succinatedehydrogenase(ubiquinone-6),mitochondrial
   FADH2 + Ubiquinone 6 C39H58O4 <-> FAD + Ubiquinol 6 C39H60O4  (mitochondria)
   Genes: TCDM_06962

4. NADHdehydrogenase,mitochondrial
   5 H+ [mitochondria] + NADH [mitochondria] + Ubiquinone 6 C39H58O4 [mitochondria] -> 4 H+ [cytosol] + NAD+ [mitochondria] + Ubiquinol 6 C39H60O4 [mitochondria]
   Genes: TCDM_07055

5. NADHdehydrogenase,mitochondrial
   H+ + NADH + Ubiquinone 6 C39H58O4 -> NAD+ + Ubiquinol 6 C39H60O4  (mitochondria)
   Genes: TCDM_02932

6. NADHdehydrogenase
   H+ [cytosol] + NADH [cytosol] + Ubiquinone 6 C39H58O4 [mitochondria] -> NAD+ [cytosol] + Ubiquinol 6 C39H60O4 [mitochondria]
   Genes: TCDM_02932

7. cytochromecoxidase,mitochondrial
   4 Ferrocytochrome c C42H53FeN8O6S2 [mitochondria] + 10 H+ [mitochondria] + O2 [mitochondria] -> 4 Ferricytochrome c C42H52FeN8O6S2 [mitochondria] + 2 H2O [mitochondria] + 6 H+ [cytosol]
   Genes: (TCDM_00967 or TCDM_05651) and TCDM_05015

8. ubiquinol-6cytochromecreductase
   2 Ferricytochrome c C42H52FeN8O6S2 [mitochondria] + 1.5 H+ [mitochondria] + Ubiquinol 6 C39H60O4 [mitochondria] -> 2 Ferrocytochrome c C42H53FeN8O6S2 [mitochondria] + 3.5 H+ [cytosol] + Ubiquinone 6 C39H58O4 [mitochondria]
   Genes: TCDM_03402 and TCDM_07981

Subsystem: Oxidative Phosphorylation